Lactobacillus paracasei strain LC-Ikematsu (Tjmoutinho/Lactobacillus): Thiamine metabolism
Organism: Lacticaseibacillus paracasei
7 reactions and 8 genes.
The model file names no subsystems; reactions are grouped by the subsystem or pathway that their identifiers have in BiGG, VMH, KEGG or MetaCyc, so a group may be only a fragment of its pathway.

1. ATP:thiamine diphosphotransferase (rxn00440_c), EC 2.7.6.2
   ATP + Thiamin ⇌ AMP + TPP + H+  (cytosol)
   Genes: 1597__SBML_DOT5SBML_DOT__peg_._234

2. ATP:thiamin-phosphate phosphotransferase (rxn00438_c), EC 2.7.4.16
   ATP + H+ + Thiamine phosphate ⇌ ADP + TPP  (cytosol)
   Genes: 1597__SBML_DOT5SBML_DOT__peg_._1864

3. Thiamin hydrolase (rxn01537_c), EC 3.5.99.2
   H2O + Thiamin → H+ + Toxopyrimidine + 4-Methyl-5--2-hydroxyethyl-thiazole  (cytosol)
   Genes: 1597__SBML_DOT5SBML_DOT__peg_._2001 or 1597__SBML_DOT5SBML_DOT__peg_._2124

4. ATP:4-amino-5-hydroxymethyl-2-methylpyrimidine 5-phosphotransferase (rxn02484_c), EC 2.7.1.49
   ATP + Toxopyrimidine ⇌ ADP + H+ + 4-Amino-5-phosphomethyl-2-methylpyrimidine  (cytosol)
   Genes: 1597__SBML_DOT5SBML_DOT__peg_._1997 or 1597__SBML_DOT5SBML_DOT__peg_._472

5. ATP:4-amino-2-methyl-5-phosphomethylpyrimidine phosphotransferase (rxn03108_c), EC 2.7.4.7
   ATP + H+ + 4-Amino-5-phosphomethyl-2-methylpyrimidine ⇌ ADP + 4-Amino-2-methyl-5-diphosphomethylpyrimidine  (cytosol)
   Genes: 1597__SBML_DOT5SBML_DOT__peg_._1997 or 1597__SBML_DOT5SBML_DOT__peg_._472

6. 2-methyl-4-amino-5-hydroxymethylpyrimidine-diphosphate:4-methyl-5-(2-phosphoethyl)-thiazole 2-methyl-4-aminopyridine-5-methenyltransferase (rxn02305_c), EC 2.5.1.3
   4-Methyl-5--2-phosphoethyl-thiazole + 4-Amino-2-methyl-5-diphosphomethylpyrimidine ⇌ PPi + Thiamine phosphate  (cytosol)
   Genes: 1597__SBML_DOT5SBML_DOT__peg_._1998

7. ATP:4-methyl-5-(2-hydroxyethyl)-thiazole 2-phosphotransferase (rxn03075_c), EC 2.7.1.50
   ATP + 4-Methyl-5--2-hydroxyethyl-thiazole ⇌ ADP + H+ + 4-Methyl-5--2-phosphoethyl-thiazole  (cytosol)
   Genes: 1597__SBML_DOT5SBML_DOT__peg_._1999